Microbial metabolism in diverse environments - Trinickia violacea (part 3 of 3)
KEGG pathway tvl01120
Organism: Trinickia violacea (Prokaryotes > Bacteria > Betaproteobacteria > Trinickia)
Projected from a reference pathway through KEGG orthologs, so not all of it need apply to this organism.
Only part of this genome's gene assignments is listed here.

## Further reactions
* D-Glucose 1-phosphate <=> alpha-D-Glucose. D-Glucose 1-phosphate + H2O <=> alpha-D-Glucose + Orthophosphate (R00947, EC 3.1.3.10). Catalysed by glucose-1-phosphatase: FAZ95_27425.
* alpha-D-Glucose <=> beta-D-Glucose (R01602, EC 5.1.3.3). Catalysed by aldose 1-epimerase: FAZ95_18310, FAZ95_18965.
* D-Glucono-1,5-lactone <=> D-Gluconic acid. D-Glucono-1,5-lactone + H2O <=> D-Gluconic acid (R01519, EC 3.1.1.17). Catalysed by gluconolactonase: FAZ95_14725.
* beta-D-Glucose <=> beta-D-Glucose 6-phosphate. ATP + beta-D-Glucose <=> ADP + beta-D-Glucose 6-phosphate (R01600, EC 2.7.1.2). Catalysed by glucokinase: FAZ95_16740.
* alpha-D-Glucose <=> alpha-D-Glucose 6-phosphate. ATP + alpha-D-Glucose <=> ADP + alpha-D-Glucose 6-phosphate (R01786, EC 2.7.1.2). Catalysed by glucokinase: FAZ95_16740.
* D-Glucose 1-phosphate <=> alpha-D-Glucose 6-phosphate (R00959, EC 5.4.2.2). Catalysed by phosphomannomutase / phosphoglucomutase: FAZ95_17155.
* Butanoyl-CoA <=> Crotonoyl-CoA. Butanoyl-CoA + FAD <=> FADH2 + Crotonoyl-CoA (R01175, EC 1.3.8.1). Catalysed by butyryl-CoA dehydrogenase: FAZ95_01735.
* myo-Inositol <=> 2,4,6/3,5-Pentahydroxycyclohexanone. myo-Inositol + NAD+ <=> 2,4,6/3,5-Pentahydroxycyclohexanone + NADH + H+ (R01183, EC 1.1.1.18). Catalysed by myo-inositol 2-dehydrogenase / D-chiro-inositol 1-dehydrogenase: FAZ95_13415.
* 2,4,6/3,5-Pentahydroxycyclohexanone <=> 3D-3,5/4-Trihydroxycyclohexane-1,2-dione. 2,4,6/3,5-Pentahydroxycyclohexanone <=> 3D-3,5/4-Trihydroxycyclohexane-1,2-dione + H2O (R02782, EC 4.2.1.44). Catalysed by inosose dehydratase: iolE (FAZ95_13455).
* 3D-3,5/4-Trihydroxycyclohexane-1,2-dione <=> 5-Deoxy-D-glucuronate. 3D-3,5/4-Trihydroxycyclohexane-1,2-dione + H2O <=> 5-Deoxy-D-glucuronate (R08603, EC 3.7.1.22). Catalysed by 3D-(3,5/4)-trihydroxycyclohexane-1,2-dione acylhydrolase (decyclizing): iolD (FAZ95_13450).
* 2-Deoxy-5-keto-D-gluconic acid <=> 2-Deoxy-5-keto-D-gluconic acid 6-phosphate. 2-Deoxy-5-keto-D-gluconic acid + ATP <=> 2-Deoxy-5-keto-D-gluconic acid 6-phosphate + ADP (R05661, EC 2.7.1.92). Catalysed by 5-dehydro-2-deoxygluconokinase: iolC (FAZ95_13445).
* Benzoyl phosphate <=> Benzoate. Benzoyl phosphate + H2O <=> Benzoate + Orthophosphate (R01421, EC 3.6.1.7). Catalysed by acylphosphatase: FAZ95_03185, FAZ95_03320, FAZ95_23825, FAZ95_24910.
* Cholesterol <=> Cholest-4-en-3-one. Cholesterol + Oxygen <=> Cholest-4-en-3-one + Hydrogen peroxide (R01459, EC 1.1.3.6). Catalysed by cholesterol oxidase: FAZ95_35840, FAZ95_35970.
* Pyridoxamine <=> Pyridoxal. Pyridoxamine + H2O + Oxygen <=> Pyridoxal + Ammonia + Hydrogen peroxide (R01710, EC 1.4.3.5). Catalysed by pyridoxamine 5'-phosphate oxidase: pdxH (FAZ95_03920).
* Pyridoxine <=> Pyridoxal. Pyridoxine + Oxygen <=> Pyridoxal + Hydrogen peroxide (R01711, EC 1.4.3.5). Catalysed by pyridoxamine 5'-phosphate oxidase: pdxH.
* L-Homoserine <=> O-Phospho-L-homoserine. ATP + L-Homoserine <=> ADP + O-Phospho-L-homoserine (R01771, EC 2.7.1.39). Catalysed by homoserine kinase type II: FAZ95_37490.
* L-Threonine <=> Glycine. L-Threonine <=> Glycine + Acetaldehyde (R00751, EC 4.1.2.48). Catalysed by threonine aldolase: ltaE (FAZ95_34245).
* L-Homoserine <=> L-Aspartate 4-semialdehyde. L-Homoserine + NAD+ <=> L-Aspartate 4-semialdehyde + NADH + H+ (R01773, EC 1.1.1.3). Catalysed by homoserine dehydrogenase: FAZ95_09760.
* L-Homoserine <=> L-Aspartate 4-semialdehyde. L-Homoserine + NADP+ <=> L-Aspartate 4-semialdehyde + NADPH + H+ (R01775, EC 1.1.1.3). Catalysed by homoserine dehydrogenase: FAZ95_09760.
* L-Homoserine <=> O-Succinyl-L-homoserine. Succinyl-CoA + L-Homoserine <=> CoA + O-Succinyl-L-homoserine (R01777, EC 2.3.1.46). Catalysed by homoserine O-acetyltransferase/O-succinyltransferase: FAZ95_21195.
* (S)-Lactaldehyde <=> (S)-Lactate. (S)-Lactaldehyde + NAD+ + H2O <=> (S)-Lactate + NADH + H+ (R01446, EC 1.2.1.22). Catalysed by lactaldehyde dehydrogenase / glycolaldehyde dehydrogenase: aldA.
* L-Rhamnofuranose <=> L-Rhamnono-1,4-lactone. L-Rhamnofuranose + NAD+ <=> L-Rhamnono-1,4-lactone + NADH + H+ (R03942, EC 1.1.1.173). Catalysed by L-rhamnose 1-dehydrogenase: FAZ95_33600.
* L-Rhamnonate <=> 2-Dehydro-3-deoxy-L-rhamnonate. L-Rhamnonate <=> 2-Dehydro-3-deoxy-L-rhamnonate + H2O (R03774, EC 4.2.1.90). Catalysed by L-rhamnonate dehydratase: rhmD (FAZ95_33605).
* epsilon-Caprolactone <=> 6-Hydroxyhexanoic acid. epsilon-Caprolactone + H2O <=> 6-Hydroxyhexanoic acid (R03751, EC 3.1.1.17). Catalysed by gluconolactonase: FAZ95_14725.
* 4-Hydroxyphenylacetate <=> 3,4-Dihydroxyphenylacetate. 4-Hydroxyphenylacetate + Oxygen + NADH + H+ <=> 3,4-Dihydroxyphenylacetate + NAD+ + H2O (R02698, EC 1.14.14.9). Catalysed by flavin reductase (NADH): hpaC (FAZ95_34350).
* N-Succinyl-LL-2,6-diaminoheptanedioate <=> LL-2,6-Diaminoheptanedioate. N-Succinyl-LL-2,6-diaminoheptanedioate + H2O <=> Succinate + LL-2,6-Diaminoheptanedioate (R02734, EC 3.5.1.18). Catalysed by succinyl-diaminopimelate desuccinylase: dapE (FAZ95_09035).
* LL-2,6-Diaminoheptanedioate <=> meso-2,6-Diaminoheptanedioate (R02735, EC 5.1.1.7). Catalysed by diaminopimelate epimerase: dapF (FAZ95_21110).
* meso-2,6-Diaminoheptanedioate <=> L-Lysine. meso-2,6-Diaminoheptanedioate <=> L-Lysine + CO2 (R00451, EC 4.1.1.20). Catalysed by diaminopimelate decarboxylase: lysA (FAZ95_20005).
* Vanillate <=> 3,4-Dihydroxybenzoate. Vanillate + Oxygen + NADH + H+ <=> 3,4-Dihydroxybenzoate + NAD+ + H2O + Formaldehyde (R05274, EC 1.14.13.82). Catalysed by vanillate monooxygenase: FAZ95_34465; vanillate monooxygenase ferredoxin subunit: FAZ95_07720, FAZ95_34460.
* 2-Carboxy-2,5-dihydro-5-oxofuran-2-acetate <=> 3-Carboxy-cis,cis-muconate (R03307, EC 5.5.1.2). Catalysed by 3-carboxy-cis,cis-muconate cycloisomerase: FAZ95_22180, FAZ95_28390.
* 2-Carboxy-2,5-dihydro-5-oxofuran-2-acetate <=> 2-Oxo-2,3-dihydrofuran-5-acetate. 2-Carboxy-2,5-dihydro-5-oxofuran-2-acetate <=> 2-Oxo-2,3-dihydrofuran-5-acetate + CO2 (R03470, EC 4.1.1.44). Catalysed by 4-carboxymuconolactone decarboxylase: FAZ95_09835, FAZ95_12040, pcaC (FAZ95_22170), FAZ95_29955.
* 3-Hydroxy-3-(4-methylpent-3-en-1-yl)glutaryl-CoA <=> 7-Methyl-3-oxo-6-octenoyl-CoA. 3-Hydroxy-3-(4-methylpent-3-en-1-yl)glutaryl-CoA <=> 7-Methyl-3-oxo-6-octenoyl-CoA + Acetate (R08090, EC 4.1.3.4). Catalysed by hydroxymethylglutaryl-CoA lyase: FAZ95_01680, FAZ95_22140, FAZ95_22940, FAZ95_31445.
* 7-Methyl-3-oxo-6-octenoyl-CoA <=> 5-Methylhex-4-enoyl-CoA + Acetyl-CoA. 7-Methyl-3-oxo-6-octenoyl-CoA + CoA <=> 5-Methylhex-4-enoyl-CoA + Acetyl-CoA (R08091, EC 2.3.1.16). Catalysed by acetyl-CoA acyltransferase: FAZ95_02715.
* (2E)-5-Methylhexa-2,4-dienoyl-CoA <=> 3-Hydroxy-5-methylhex-4-enoyl-CoA. (2E)-5-Methylhexa-2,4-dienoyl-CoA + H2O <=> 3-Hydroxy-5-methylhex-4-enoyl-CoA (R08093, EC 4.2.1.17). Catalysed by enoyl-CoA hydratase: FAZ95_19400.
* 5-Methyl-3-oxo-4-hexenoyl-CoA <=> 3-Methylcrotonyl-CoA. 5-Methyl-3-oxo-4-hexenoyl-CoA + CoA <=> 3-Methylcrotonyl-CoA + Acetyl-CoA (R08095, EC 2.3.1.16). Catalysed by acetyl-CoA acyltransferase: FAZ95_02715.
* (S)-4-Hydroxymandelate <=> 4-Hydroxyphenylglyoxylate. (S)-4-Hydroxymandelate + Acceptor <=> 4-Hydroxyphenylglyoxylate + Reduced acceptor (R04160, EC 1.1.99.31). Catalysed by (S)-mandelate dehydrogenase: FAZ95_29925.
* 2-Chloromaleylacetate <=> 2-Maleylacetate. 2-Chloromaleylacetate + NADH <=> 2-Maleylacetate + NAD+ + Cl- (R05355, EC 1.3.1.32). Catalysed by maleylacetate reductase: FAZ95_22770, FAZ95_22930.
* 2-Aminoethylphosphonate <=> Phosphonoacetaldehyde. 2-Aminoethylphosphonate + Pyruvate <=> Phosphonoacetaldehyde + L-Alanine (R04152, EC 2.6.1.37). Catalysed by 2-aminoethylphosphonate-pyruvate transaminase: FAZ95_30555.
* O-Phospho-L-serine <=> 3-Phosphonooxypyruvate. O-Phospho-L-serine + 2-Oxoglutarate <=> 3-Phosphonooxypyruvate + L-Glutamate (R04173, EC 2.6.1.52). Catalysed by phosphoserine aminotransferase: serC (FAZ95_16235), serC (FAZ95_25350).
* 2,3,4,5-Tetrahydrodipicolinate <=> (2S,4S)-4-Hydroxy-2,3,4,5-tetrahydrodipicolinate. 2,3,4,5-Tetrahydrodipicolinate + NAD+ + H2O <=> (2S,4S)-4-Hydroxy-2,3,4,5-tetrahydrodipicolinate + NADH + H+ (R04198, EC 1.17.1.8). Catalysed by 4-hydroxy-tetrahydrodipicolinate reductase: dapB (FAZ95_18875).
* 2,3,4,5-Tetrahydrodipicolinate <=> (2S,4S)-4-Hydroxy-2,3,4,5-tetrahydrodipicolinate. 2,3,4,5-Tetrahydrodipicolinate + NADP+ + H2O <=> (2S,4S)-4-Hydroxy-2,3,4,5-tetrahydrodipicolinate + NADPH + H+ (R04199, EC 1.17.1.8). Catalysed by 4-hydroxy-tetrahydrodipicolinate reductase: dapB.
* 3-Chloro-cis,cis-muconate <=> Protoanemonin. 3-Chloro-cis,cis-muconate <=> Protoanemonin + Hydrochloric acid + CO2 (R05390, EC 5.5.1.1). Catalysed by muconate cycloisomerase: FAZ95_38415.
* 2-Bromomaleylacetate <=> 2-Maleylacetate. 2-Bromomaleylacetate + NADH + H+ <=> 2-Maleylacetate + NAD+ + Bromide (R07781, EC 1.3.1.32). Catalysed by maleylacetate reductase: FAZ95_22770, FAZ95_22930.
* 2,3,4,5-Tetrahydrodipicolinate <=> N-Succinyl-2-L-amino-6-oxoheptanedioate. Succinyl-CoA + 2,3,4,5-Tetrahydrodipicolinate + H2O <=> CoA + N-Succinyl-2-L-amino-6-oxoheptanedioate (R04365, EC 2.3.1.117). Catalysed by 2,3,4,5-tetrahydropyridine-2,6-dicarboxylate N-succinyltransferase: dapD (FAZ95_09045).
* N-Succinyl-LL-2,6-diaminoheptanedioate <=> N-Succinyl-2-L-amino-6-oxoheptanedioate. N-Succinyl-LL-2,6-diaminoheptanedioate + 2-Oxoglutarate <=> N-Succinyl-2-L-amino-6-oxoheptanedioate + L-Glutamate (R04475, EC 2.6.1.17). Catalysed by acetylornithine/N-succinyldiaminopimelate aminotransferase: FAZ95_04505.
* (1E,3E)-4-Hydroxybuta-1,3-diene-1,2,4-tricarboxylate <=> (1E)-4-Oxobut-1-ene-1,2,4-tricarboxylate. (1E)-4-Oxobut-1-ene-1,2,4-tricarboxylate <=> (1E,3E)-4-Hydroxybuta-1,3-diene-1,2,4-tricarboxylate (R07839, EC 5.3.2.8). Catalysed by 4-oxalomesaconate tautomerase: FAZ95_13025.
* Ethanol <=> Acetaldehyde. Ethanol + 2 Ferricytochrome c <=> 2 Ferrocytochrome c + Acetaldehyde + 2 H+ (R05198, EC 1.1.2.8). Catalysed by alcohol dehydrogenase (cytochrome c): FAZ95_12195.
* 2-Chloroethanol <=> Chloroacetaldehyde. 2-Chloroethanol + 2 Ferricytochrome c <=> Chloroacetaldehyde + 2 Ferrocytochrome c + 2 H+ (R05285, EC 1.1.2.8). Catalysed by alcohol dehydrogenase (cytochrome c): FAZ95_12195.
* Chloroacetaldehyde <=> Chloroacetic acid. Chloroacetaldehyde + NAD+ + H2O <=> Chloroacetic acid + NADH + H+ (R05286, EC 1.2.1.3). Catalysed by aldehyde dehydrogenase (NAD+): FAZ95_05080, FAZ95_20605, FAZ95_22735, FAZ95_25575, FAZ95_32860.
* Chloroacetic acid <=> Glycolate. Chloroacetic acid + H2O <=> Glycolate + Hydrochloric acid (R05287, EC 3.8.1.2). Catalysed by 2-haloacid dehalogenase: FAZ95_08930, FAZ95_19525, FAZ95_25580, FAZ95_28075.
* 4-Methylmuconolactone <=> 3-Methyl-cis,cis-hexadienedioate (R05300, EC 5.5.1.1). Catalysed by muconate cycloisomerase: FAZ95_38415.
* trans-3-Chloro-2-propene-1-ol <=> trans-3-Chloroallyl aldehyde. trans-3-Chloro-2-propene-1-ol + NAD+ <=> trans-3-Chloroallyl aldehyde + NADH + H+ (R05233, EC 1.1.1.1). Catalysed by alcohol dehydrogenase: FAZ95_27675; S-(hydroxymethyl)glutathione dehydrogenase / alcohol dehydrogenase: FAZ95_03775, FAZ95_11985; alcohol dehydrogenase, propanol-preferring: adhP, FAZ95_27640.
* trans-3-Chloroallyl aldehyde <=> trans-3-Chloroacrylic acid. trans-3-Chloroallyl aldehyde + H2O <=> trans-3-Chloroacrylic acid + 2 H+ (R05237, EC 1.2.1.3). Catalysed by aldehyde dehydrogenase (NAD+): FAZ95_05080, FAZ95_20605, FAZ95_22735, FAZ95_25575, FAZ95_32860.
* cis-3-Chloro-2-propene-1-ol <=> cis-3-Chloroallyl aldehyde. cis-3-Chloro-2-propene-1-ol + NAD+ <=> cis-3-Chloroallyl aldehyde + NADH + H+ (R05234, EC 1.1.1.1). Catalysed by alcohol dehydrogenase: FAZ95_27675; S-(hydroxymethyl)glutathione dehydrogenase / alcohol dehydrogenase: FAZ95_03775, FAZ95_11985; alcohol dehydrogenase, propanol-preferring: adhP, FAZ95_27640.
* cis-3-Chloroallyl aldehyde <=> cis-3-Chloroacrylic acid. cis-3-Chloroallyl aldehyde + H2O <=> cis-3-Chloroacrylic acid + 2 H+ (R05238, EC 1.2.1.3). Catalysed by aldehyde dehydrogenase (NAD+): FAZ95_05080, FAZ95_20605, FAZ95_22735, FAZ95_25575, FAZ95_32860.
* Fluorene <=> Fluoren-9-ol. Fluorene + Oxygen + NADH + H+ <=> Fluoren-9-ol + NAD+ + H2O (R05422, EC 1.14.12.12, 1.14.12.-). Catalysed by naphthalene 1,2-dioxygenase ferredoxin component: FAZ95_10670.
* Fluorene <=> (+)-(3S,4R)-cis-3,4-Dihydroxy-3,4-dihydrofluorene. Fluorene + Oxygen + NADH + H+ <=> (+)-(3S,4R)-cis-3,4-Dihydroxy-3,4-dihydrofluorene + NAD+ (R05423, EC 1.14.12.12). Catalysed by naphthalene 1,2-dioxygenase ferredoxin component: FAZ95_10670.
* Ethylbenzene <=> Styrene. Ethylbenzene <=> Styrene + 2 H+ (R05424, EC 1.14.12.12). Catalysed by naphthalene 1,2-dioxygenase ferredoxin component: FAZ95_10670.
* Phenylacetaldehyde <=> Phenylacetic acid. Phenylacetaldehyde + NAD+ + H2O <=> Phenylacetic acid + NADH + H+ (R02536, EC 1.2.1.39). Catalysed by phenylacetaldehyde dehydrogenase: FAZ95_22765.
* Ethylbenzene <=> (S)-1-Phenylethanol. Ethylbenzene + Oxygen + NADH + H+ <=> (S)-1-Phenylethanol + NAD+ + H2O (R05425, EC 1.14.12.12). Catalysed by naphthalene 1,2-dioxygenase ferredoxin component: FAZ95_10670.
* Acetophenone <=> 2-Hydroxyacetophenone. 2 Acetophenone + Oxygen <=> 2 2-Hydroxyacetophenone (R05427, EC 1.14.12.12). Catalysed by naphthalene 1,2-dioxygenase ferredoxin component: FAZ95_10670.
* Benzoylacetyl-CoA <=> Benzoyl-CoA. Benzoylacetyl-CoA + CoA <=> Benzoyl-CoA + Acetyl-CoA (R05506, EC 2.3.1.16). Catalysed by acetyl-CoA acyltransferase: FAZ95_02715.
* (S)-1-Phenylethanol <=> Acetophenone. (S)-1-Phenylethanol + Oxygen + NADH + H+ <=> Acetophenone + NAD+ + 2 H2O (R05426, EC 1.14.12.12). Catalysed by naphthalene 1,2-dioxygenase ferredoxin component: FAZ95_10670.
* Phenylpropanoate <=> cis-3-(Carboxy-ethyl)-3,5-cyclo-hexadiene-1,2-diol. Phenylpropanoate + Oxygen + NADH + H+ <=> cis-3-(Carboxy-ethyl)-3,5-cyclo-hexadiene-1,2-diol + NAD+ (R06782, EC 1.14.12.19). Catalysed by 3-phenylpropionate/trans-cinnamate dioxygenase ferredoxin reductase component: FAZ95_09255, FAZ95_10690, FAZ95_22295; 3-phenylpropionate/trans-cinnamate dioxygenase ferredoxin component: FAZ95_09245, FAZ95_14280.
* 4-Chlorocatechol <=> 3-Chloro-cis,cis-muconate. 4-Chlorocatechol + Oxygen <=> 3-Chloro-cis,cis-muconate (R04258, EC 1.13.11.1). Catalysed by catechol 1,2-dioxygenase: catA.
* 2,5-Dichloro-4-oxohex-2-enedioate <=> 2-Chloro-3-oxoadipate. 2,5-Dichloro-4-oxohex-2-enedioate + 2 NADH + 2 H+ <=> 2-Chloro-3-oxoadipate + Hydrochloric acid + 2 NAD+ (R06848, EC 1.3.1.32). Catalysed by maleylacetate reductase: FAZ95_22770, FAZ95_22930.
* 1-Methylnaphthalene <=> cis-1,2-Dihydroxy-1,2-dihydro-8-methylnaphthalene. 1-Methylnaphthalene + Oxygen + NADH + H+ <=> cis-1,2-Dihydroxy-1,2-dihydro-8-methylnaphthalene + NAD+ (R06909, EC 1.14.12.12). Catalysed by naphthalene 1,2-dioxygenase ferredoxin component: FAZ95_10670.
* 1-Hydroxymethylnaphthalene <=> 1-Naphthaldehyde. 1-Hydroxymethylnaphthalene + NAD+ <=> 1-Naphthaldehyde + NADH + H+ (R06917, EC 1.1.1.1). Catalysed by alcohol dehydrogenase: FAZ95_27675; S-(hydroxymethyl)glutathione dehydrogenase / alcohol dehydrogenase: FAZ95_03775, FAZ95_11985; alcohol dehydrogenase, propanol-preferring: adhP, FAZ95_27640.
* (2-Naphthyl)methanol <=> 2-Naphthaldehyde. (2-Naphthyl)methanol + NAD+ <=> 2-Naphthaldehyde + NADH + H+ (R06927, EC 1.1.1.1). Catalysed by alcohol dehydrogenase: FAZ95_27675; S-(hydroxymethyl)glutathione dehydrogenase / alcohol dehydrogenase: FAZ95_03775, FAZ95_11985; alcohol dehydrogenase, propanol-preferring: adhP, FAZ95_27640.
* (2-Naphthyl)methanol <=> cis-1,2-Dihydroxy-1,2-dihydro-7-hydroxymethylnaphthalene. (2-Naphthyl)methanol + Oxygen + NADH + H+ <=> cis-1,2-Dihydroxy-1,2-dihydro-7-hydroxymethylnaphthalene + NAD+ (R06930, EC 1.14.12.12). Catalysed by naphthalene 1,2-dioxygenase ferredoxin component: FAZ95_10670.
* 2-Methylnaphthalene <=> cis-1,2-Dihydroxy-1,2-dihydro-7-methylnaphthalene. 2-Methylnaphthalene + Oxygen + NADH + H+ <=> cis-1,2-Dihydroxy-1,2-dihydro-7-methylnaphthalene + NAD+ (R06937, EC 1.14.12.12). Catalysed by naphthalene 1,2-dioxygenase ferredoxin component: FAZ95_10670.
* Phenylacetonitrile <=> 2-Phenylacetamide. Phenylacetonitrile + H2O <=> 2-Phenylacetamide (R07854, EC 4.2.1.84). Catalysed by nitrile hydratase subunit alpha: nthA; nitrile hydratase subunit beta: nthB.
* 2-Phenylacetamide <=> Phenylacetic acid. 2-Phenylacetamide + H2O <=> Phenylacetic acid + Ammonia (R02540, EC 3.5.1.4). Catalysed by amidase: FAZ95_17565, FAZ95_22010, FAZ95_26725, FAZ95_27850, FAZ95_34370.
* Phenylacetonitrile <=> Phenylacetic acid. Phenylacetonitrile + 2 H2O <=> Phenylacetic acid + Ammonia (R07855, EC 3.5.5.1). Catalysed by nitrilase: FAZ95_12085, FAZ95_27810, FAZ95_28810.
* (S)-Mandelate <=> alpha-Oxo-benzeneacetic acid. (S)-Mandelate + FMN <=> alpha-Oxo-benzeneacetic acid + Reduced FMN (R07664, EC 1.1.99.31). Catalysed by (S)-mandelate dehydrogenase: FAZ95_29925.
* Anthracene <=> Anthracene-cis-1,2-dihydrodiol. Anthracene + Oxygen + NADH + H+ <=> Anthracene-cis-1,2-dihydrodiol + NAD+ (R07704, EC 1.14.12.12). Catalysed by naphthalene 1,2-dioxygenase ferredoxin component: FAZ95_10670.
* Nitrobenzene <=> Catechol. Nitrobenzene + Oxygen + NADH + H+ <=> Catechol + Nitrite + NAD+ (R07706, EC 1.14.12.23). Catalysed by naphthalene 1,2-dioxygenase ferredoxin component: FAZ95_10670.
* Bromoxynil <=> 3,5-Dibromo-4-hydroxybenzamide. Bromoxynil + H2O <=> 3,5-Dibromo-4-hydroxybenzamide (R07780, EC 4.2.1.84). Catalysed by nitrile hydratase subunit alpha: nthA; nitrile hydratase subunit beta: nthB.
* Benzonitrile <=> Benzoate. Benzonitrile + 2 H2O <=> Benzoate + Ammonia (R05591, EC 3.5.5.1). Catalysed by nitrilase: FAZ95_12085, FAZ95_27810, FAZ95_28810.
* Benzonitrile <=> Benzamide. Benzonitrile + H2O <=> Benzamide (R05596, EC 4.2.1.84). Catalysed by nitrile hydratase subunit alpha: nthA; nitrile hydratase subunit beta: nthB.
* Benzamide <=> Benzoate. Benzamide + H2O <=> Benzoate + Ammonia (R05590, EC 3.5.1.4). Catalysed by amidase: FAZ95_17565, FAZ95_22010, FAZ95_26725, FAZ95_27850, FAZ95_34370.
* 2-Fluorobenzoate <=> 2-Fluorocyclohexadiene-cis,cis-1,2-diol-1-carboxylate. 2-Fluorobenzoate + NADH + H+ + Oxygen <=> 2-Fluorocyclohexadiene-cis,cis-1,2-diol-1-carboxylate + NAD+ (R08100, EC 1.14.12.10). Catalysed by benzoate/toluate 1,2-dioxygenase subunit alpha: benA; benzoate/toluate 1,2-dioxygenase subunit beta: benB; benzoate/toluate 1,2-dioxygenase reductase component: FAZ95_35080.
* 2-Fluorobenzoate <=> 6-Fluorocyclohexadiene-cis,cis-1,2-diol-1-carboxylate. 2-Fluorobenzoate + NADH + H+ + Oxygen <=> 6-Fluorocyclohexadiene-cis,cis-1,2-diol-1-carboxylate + NAD+ (R08101, EC 1.14.12.10). Catalysed by benzoate/toluate 1,2-dioxygenase subunit alpha: benA; benzoate/toluate 1,2-dioxygenase subunit beta: benB; benzoate/toluate 1,2-dioxygenase reductase component: FAZ95_35080.
* 3-Fluorocatechol <=> 2-Fluoro-cis,cis-muconate. 3-Fluorocatechol + Oxygen <=> 2-Fluoro-cis,cis-muconate (R08114, EC 1.13.11.1). Catalysed by catechol 1,2-dioxygenase: catA.
* 4-Fluorocatechol <=> 3-Fluoro-cis,cis-muconate. 4-Fluorocatechol + Oxygen <=> 3-Fluoro-cis,cis-muconate (R08115, EC 1.13.11.1). Catalysed by catechol 1,2-dioxygenase: catA.
* 3-Fluoro-cis,cis-muconate <=> 4-Fluoromuconolactone (R08116, EC 5.5.1.1). Catalysed by muconate cycloisomerase: FAZ95_38415.
* 3-Fluorobenzoate <=> 3-Fluorocyclohexadiene-cis,cis-1,2-diol-1-carboxylate. 3-Fluorobenzoate + NADH + Oxygen + H+ <=> 3-Fluorocyclohexadiene-cis,cis-1,2-diol-1-carboxylate + NAD+ (R08108, EC 1.14.12.10). Catalysed by benzoate/toluate 1,2-dioxygenase subunit alpha: benA; benzoate/toluate 1,2-dioxygenase subunit beta: benB; benzoate/toluate 1,2-dioxygenase reductase component: FAZ95_35080.
* 3-Fluorocyclohexadiene-cis,cis-1,2-diol-1-carboxylate <=> 3-Fluorocatechol. 3-Fluorocyclohexadiene-cis,cis-1,2-diol-1-carboxylate + NAD+ <=> 3-Fluorocatechol + NADH + CO2 + H+ (R08111, EC 1.3.1.25). Catalysed by dihydroxycyclohexadiene carboxylate dehydrogenase: FAZ95_35085.
* 3-Fluorobenzoate <=> 5-Fluorocyclohexadiene-cis,cis-1,2-diol-1-carboxylate. 3-Fluorobenzoate + NADH + H+ + Oxygen <=> 5-Fluorocyclohexadiene-cis,cis-1,2-diol-1-carboxylate + NAD+ (R08109, EC 1.14.12.10). Catalysed by benzoate/toluate 1,2-dioxygenase subunit alpha: benA; benzoate/toluate 1,2-dioxygenase subunit beta: benB; benzoate/toluate 1,2-dioxygenase reductase component: FAZ95_35080.
* 5-Fluorocyclohexadiene-cis,cis-1,2-diol-1-carboxylate <=> 4-Fluorocatechol. 5-Fluorocyclohexadiene-cis,cis-1,2-diol-1-carboxylate + NAD+ <=> 4-Fluorocatechol + NADH + CO2 + H+ (R08112, EC 1.3.1.25). Catalysed by dihydroxycyclohexadiene carboxylate dehydrogenase: FAZ95_35085.
* 4-Fluorobenzoate <=> 4-Fluorocyclohexadiene-cis,cis-1,2-diol-1-carboxylate. 4-Fluorobenzoate + NADH + H+ + Oxygen <=> 4-Fluorocyclohexadiene-cis,cis-1,2-diol-1-carboxylate + NAD+ (R08110, EC 1.14.12.10). Catalysed by benzoate/toluate 1,2-dioxygenase subunit alpha: benA; benzoate/toluate 1,2-dioxygenase subunit beta: benB; benzoate/toluate 1,2-dioxygenase reductase component: FAZ95_35080.
* 4-Fluorocyclohexadiene-cis,cis-1,2-diol-1-carboxylate <=> 4-Fluorocatechol. 4-Fluorocyclohexadiene-cis,cis-1,2-diol-1-carboxylate + NAD+ <=> 4-Fluorocatechol + NADH + CO2 + H+ (R08113, EC 1.3.1.25). Catalysed by dihydroxycyclohexadiene carboxylate dehydrogenase: FAZ95_35085.
* L-Fuconate <=> 2-Dehydro-3-deoxy-L-fuconate. L-Fuconate <=> 2-Dehydro-3-deoxy-L-fuconate + H2O (R03688, EC 4.2.1.68). Catalysed by L-fuconate dehydratase: FAZ95_28415.
* Tetrachlorocatechol <=> Tetrachloro-cis,cis-muconate. Tetrachlorocatechol + Oxygen <=> Tetrachloro-cis,cis-muconate (R09134, EC 1.13.11.1). Catalysed by catechol 1,2-dioxygenase: catA.
* 2,3,5-Trichloromaleylacetate <=> 2,4-Dichloro-3-oxoadipate. 2,3,5-Trichloromaleylacetate + 2 NADH + 2 H+ <=> 2,4-Dichloro-3-oxoadipate + 2 NAD+ + Hydrochloric acid (R09137, EC 1.3.1.32). Catalysed by maleylacetate reductase: FAZ95_22770, FAZ95_22930.
* 2,3,5-Trichloromaleylacetate <=> 2,4-Dichloro-3-oxoadipate. 2,3,5-Trichloromaleylacetate + 2 NADPH + 2 H+ <=> 2,4-Dichloro-3-oxoadipate + 2 NADP+ + Hydrochloric acid (R09138, EC 1.3.1.32). Catalysed by maleylacetate reductase: FAZ95_22770, FAZ95_22930.
* Benzo[a]pyrene <=> Benzo[a]pyrene-cis-9,10-dihydrodiol. Benzo[a]pyrene + Oxygen + NADH + H+ <=> Benzo[a]pyrene-cis-9,10-dihydrodiol + NAD+ (R09159, EC 1.14.12.12). Catalysed by naphthalene 1,2-dioxygenase ferredoxin component: FAZ95_10670.
* 2-Chloro-5-methylmaleylacetate <=> 5-Methylmaleylacetate. 2-Chloro-5-methylmaleylacetate + NADH + H+ <=> 5-Methylmaleylacetate + NAD+ + Hydrochloric acid (R09223, EC 1.3.1.32). Catalysed by maleylacetate reductase: FAZ95_22770, FAZ95_22930.
* 5-Methylmaleylacetate <=> 2-Methyl-3-oxoadipate. 5-Methylmaleylacetate + NADH + H+ <=> 2-Methyl-3-oxoadipate + NAD+ (R09224, EC 1.3.1.32). Catalysed by maleylacetate reductase: FAZ95_22770, FAZ95_22930.
* 2,4-Dinitrotoluene <=> 4-Methyl-5-nitrocatechol. 2,4-Dinitrotoluene + NADH + Oxygen + H+ <=> 4-Methyl-5-nitrocatechol + NAD+ + Nitrite (R09233, EC 1.14.12.24). Catalysed by naphthalene 1,2-dioxygenase ferredoxin component: FAZ95_10670.
* 1D-chiro-Inositol <=> 1-Keto-D-chiro-inositol. 1D-chiro-Inositol + NAD+ <=> 1-Keto-D-chiro-inositol + NADH + H+ (R09951, EC 1.1.1.369). Catalysed by myo-inositol 2-dehydrogenase / D-chiro-inositol 1-dehydrogenase: FAZ95_13415.
* L-Rhamnose <=> L-Rhamnono-1,4-lactone. L-Rhamnose + NADP+ <=> L-Rhamnono-1,4-lactone + NADPH + H+ (R10788, EC 1.1.1.377, 1.1.1.378). Catalysed by L-rhamnose 1-dehydrogenase: FAZ95_33600.
* L-Rhamnose <=> L-Rhamnono-1,4-lactone. L-Rhamnose + NAD+ <=> L-Rhamnono-1,4-lactone + NADH + H+ (R10995, EC 1.1.1.378). Catalysed by L-rhamnose 1-dehydrogenase: FAZ95_33600.
* 2,6-Dihydroxybenzoate <=> Resorcinol. 2,6-Dihydroxybenzoate <=> Resorcinol + CO2 (R11353, EC 4.1.1.103). Catalysed by gamma-resorcylate decarboxylase: FAZ95_22880, FAZ95_26345.
* 3,24-Dioxocholest-4-en-26-oyl-CoA <=> 3-Oxochol-4-en-24-oyl-CoA. 3,24-Dioxocholest-4-en-26-oyl-CoA + CoA <=> 3-Oxochol-4-en-24-oyl-CoA + Propanoyl-CoA (R13467, EC 2.3.1.16). Catalysed by acetyl-CoA acyltransferase: FAZ95_02715.
* 3,22-Dioxochol-4-en-24-oyl-CoA <=> 3-Oxopregnene-20-carboxyl-CoA. 3,22-Dioxochol-4-en-24-oyl-CoA + CoA <=> 3-Oxopregnene-20-carboxyl-CoA + Acetyl-CoA (R13471, EC 2.3.1.16). Catalysed by acetyl-CoA acyltransferase: FAZ95_02715.
* 17-Hydroxy-3-oxo-4-pregnene-20-carboxyl-CoA <=> Androstenedione. 17-Hydroxy-3-oxo-4-pregnene-20-carboxyl-CoA <=> Androstenedione + Propanoyl-CoA (R13474, EC 4.1.3.-). Catalysed by 17-hydroxy-3-oxo-4-pregnene-20-carboxyl-CoA lyase: FAZ95_15045.
* 3-[(3aS,4S,5R,7aS)-5-Hydroxy-7a-methyl-1-oxooctahydro-1H-inden-4-yl]-3-oxopropanoyl-CoA <=> (3aS,4S,5R,7aS)-5-Hydroxy-7a-methyl-1-oxooctahydro-1H-indene-4-carboxyl-CoA + Acetyl-CoA. 3-[(3aS,4S,5R,7aS)-5-Hydroxy-7a-methyl-1-oxooctahydro-1H-inden-4-yl]-3-oxopropanoyl-CoA + CoA <=> (3aS,4S,5R,7aS)-5-Hydroxy-7a-methyl-1-oxooctahydro-1H-indene-4-carboxyl-CoA + Acetyl-CoA (R13479, EC 2.3.1.16). Catalysed by acetyl-CoA acyltransferase: FAZ95_02715.
* 9-Carboxy-6-methyl-3,7-dioxononanoyl-CoA <=> 7-Carboxy-4-methyl-5-oxoheptanoyl-CoA. 9-Carboxy-6-methyl-3,7-dioxononanoyl-CoA + CoA <=> 7-Carboxy-4-methyl-5-oxoheptanoyl-CoA + Acetyl-CoA (R13483, EC 2.3.1.16). Catalysed by acetyl-CoA acyltransferase: FAZ95_02715.

## Other genes on the map
* fdx (FAZ95_08585): ISC system 2Fe-2S type ferredoxin [K04755]
* FAZ95_14810: cytochrome P450 [K27672; EC 1.14.15.40]

## Modules complete in this genome
* Pentose phosphate pathway, oxidative phase, glucose-6P => ribulose-5P (M00006)
* Pentose phosphate pathway, non-oxidative phase, fructose-6P => ribose-5P (M00007)
* Entner-Doudoroff pathway, glucose-6P => glyceraldehyde-3P + pyruvate (M00008)
* Assimilatory nitrate reduction, nitrate => ammonia (M00531)
* Benzoate degradation, benzoate => catechol / methylbenzoate => methylcatechol (M00551)
* Catechol ortho-cleavage, catechol => 3-oxoadipate (M00568)
* Phosphate acetyltransferase-acetate kinase pathway, acetyl-CoA => acetate (M00579)
* CAM (Crassulacean acid metabolism), dark (M00168)
* Methylcitrate cycle (M00982)
